A KEGG organism pathway
Organism: Trichoderma reesei RUT C-30 (Eukaryotes > Fungi > Ascomycetes > Sordariomycetes) (part 2 of 3)
Genes are placed on KEGG's reference pathway by orthology. The organism may not use every step.

Reaction sequence 20 (genes listed for only part of it)
3. Carbamoyl phosphate <=> L-Citrulline. Carbamoyl phosphate + L-Ornithine <=> Orthophosphate + L-Citrulline (R01398, EC 2.1.3.3). Catalysed by ornithine carbamoyltransferase: M419DRAFT_139754.
4. L-Citrulline <=> N-(L-Arginino)succinate. ATP + L-Citrulline + L-Aspartate <=> AMP + Diphosphate + N-(L-Arginino)succinate (R01954, EC 6.3.4.5). Catalysed by argininosuccinate synthase: M419DRAFT_105247, M419DRAFT_24008.
5. N-(L-Arginino)succinate <=> L-Arginine. N-(L-Arginino)succinate <=> Fumarate + L-Arginine (R01086, EC 4.3.2.1). Catalysed by argininosuccinate lyase: M419DRAFT_101318.
6. L-Arginine <=> CO2 + Ammonia. Reaction R13308. No gene is listed for this step.

Reaction sequence 21 (genes listed for only part of it)
1. Lycopene <=> 3,4-Dehydrolycopene. Reaction R07518. No gene is listed for this step.
2. 3,4-Dehydrolycopene <=> Torulene. Reaction R10508. No gene is listed for this step.
3. Torulene <=> 4'-Apo-beta,psi-caroten-4'-al. Torulene + Oxygen <=> 4'-Apo-beta,psi-caroten-4'-al + 3-Methyl-2-butenal (R09782, EC 1.13.11.59). Catalysed by torulene dioxygenase: M419DRAFT_92905.
4. 4'-Apo-beta,psi-caroten-4'-al <=> Neurosporaxanthin. 4'-Apo-beta,psi-caroten-4'-al + NAD+ + H2O <=> Neurosporaxanthin + NADH + H+ (R09783, EC 1.2.1.82). Catalysed by beta-apo-4'-carotenal oxygenase: M419DRAFT_101618.

Further reactions
  Cycloartenol <=> 24-Methylidenecycloartanol. Cycloartenol + S-Adenosyl-L-methionine <=> 24-Methylidenecycloartanol + S-Adenosyl-L-homocysteine (R07481, EC 2.1.1.41). Catalysed by sterol 24-C-methyltransferase: M419DRAFT_108988, M419DRAFT_72858.
  Obtusifoliol <=> 4alpha-Methyl-5alpha-ergosta-8,14,24(28)-trien-3beta-ol. Obtusifoliol + 3 [Reduced NADPH---hemoprotein reductase] + 3 Oxygen <=> 4alpha-Methyl-5alpha-ergosta-8,14,24(28)-trien-3beta-ol + Formate + 3 [Oxidized NADPH---hemoprotein reductase] + 4 H2O (R05731, EC 1.14.14.154). Catalysed by sterol 14alpha-demethylase: M419DRAFT_107898.
  4alpha-Methyl-5alpha-ergosta-8,14,24(28)-trien-3beta-ol <=> 4alpha-Methylfecosterol. 4alpha-Methyl-5alpha-ergosta-8,14,24(28)-trien-3beta-ol + NADPH + H+ <=> 4alpha-Methylfecosterol + NADP+ (R07483, EC 1.3.1.70). Catalysed by Delta14-sterol reductase: M419DRAFT_141503, M419DRAFT_99422.
  4alpha-Methylfecosterol <=> 24-Methylenelophenol (R07484, EC 5.3.3.5). Catalysed by cholestenol Delta-isomerase: M419DRAFT_133622, M419DRAFT_25753.
  Delta7-Avenasterol <=> 5-Dehydroavenasterol. Delta7-Avenasterol + 2 Ferrocytochrome b5 + Oxygen + 2 H+ <=> 5-Dehydroavenasterol + 2 Ferricytochrome b5 + 2 H2O (R07486, EC 1.14.19.20). Catalysed by Delta7-sterol 5-desaturase: M419DRAFT_104664.
  Isofucosterol <=> beta-Sitosterol. Isofucosterol + NADPH + H+ <=> beta-Sitosterol + NADP+ (R07488, EC 1.3.1.-). Catalysed by Delta24-sterol reductase: M419DRAFT_109375, M419DRAFT_137163, M419DRAFT_73170.
  24-Methylenecholesterol <=> Campesterol. 24-Methylenecholesterol + NADPH + H+ <=> Campesterol + NADP+ (R07493, EC 1.3.1.-). Catalysed by Delta24-sterol reductase: M419DRAFT_109375, M419DRAFT_137163, M419DRAFT_73170.
  Norsolorinic acid <=> (1'S)-Averantin. (1'S)-Averantin + NADP+ <=> Norsolorinic acid + NADPH + H+ (R10309, EC 1.1.1.349). Catalysed by norsolorinic acid ketoreductase: M419DRAFT_7213, M419DRAFT_88601.
  3-Oxo-OPC8-CoA <=> OPC6-CoA. OPC6-CoA + Acetyl-CoA <=> CoA + 3-Oxo-OPC8-CoA (R07891, EC 2.3.1.16). Catalysed by acetyl-CoA acyltransferase 1: M419DRAFT_124947, M419DRAFT_140470, M419DRAFT_77793.
  3-Oxo-OPC6-CoA <=> OPC4-CoA. OPC4-CoA + Acetyl-CoA <=> CoA + 3-Oxo-OPC6-CoA (R07895, EC 2.3.1.16). Catalysed by acetyl-CoA acyltransferase 1: M419DRAFT_124947, M419DRAFT_140470, M419DRAFT_77793.
  3-Oxo-OPC4-CoA <=> (+)-7-Isojasmonic acid CoA. (+)-7-Isojasmonic acid CoA + Acetyl-CoA <=> CoA + 3-Oxo-OPC4-CoA (R07899, EC 2.3.1.16). Catalysed by acetyl-CoA acyltransferase 1: M419DRAFT_124947, M419DRAFT_140470, M419DRAFT_77793.
  4-Coumarate <=> p-Coumaroyl-CoA. ATP + 4-Coumarate + CoA <=> AMP + Diphosphate + p-Coumaroyl-CoA (R01616, EC 6.2.1.12). Catalysed by 4-coumarate--CoA ligase: M419DRAFT_5371, M419DRAFT_84527, M419DRAFT_87569.
  ent-Kaurene <=> Kaur-16-en-18-ol. ent-Kaurene + [Reduced NADPH---hemoprotein reductase] + Oxygen <=> Kaur-16-en-18-ol + [Oxidized NADPH---hemoprotein reductase] + H2O (R06291, EC 1.14.14.86). Catalysed by ent-kaurene oxidase: M419DRAFT_127652.
  Kaur-16-en-18-ol <=> Kaur-16-en-18-al. Kaur-16-en-18-ol + [Reduced NADPH---hemoprotein reductase] + Oxygen <=> Kaur-16-en-18-al + [Oxidized NADPH---hemoprotein reductase] + 2 H2O (R06292, EC 1.14.14.86). Catalysed by ent-kaurene oxidase: M419DRAFT_127652.
  Kaur-16-en-18-al <=> Kaur-16-en-18-oic acid. Kaur-16-en-18-al + [Reduced NADPH---hemoprotein reductase] + Oxygen <=> Kaur-16-en-18-oic acid + [Oxidized NADPH---hemoprotein reductase] + H2O (R06293, EC 1.14.14.86). Catalysed by ent-kaurene oxidase: M419DRAFT_127652.
  trans-Anhydromevalonate 5-phosphate <=> Isopentenyl phosphate. trans-Anhydromevalonate 5-phosphate <=> Isopentenyl phosphate + CO2 (R12895, EC 4.1.1.126). Catalysed by flavin prenyltransferase: M419DRAFT_134240.
  4-Hydroxybenzoate + all-trans-Polyprenyl diphosphate <=> 4-Hydroxy-3-polyprenylbenzoate. all-trans-Polyprenyl diphosphate + 4-Hydroxybenzoate <=> 4-Hydroxy-3-polyprenylbenzoate + Diphosphate (R05000, EC 2.5.1.39). Catalysed by 4-hydroxybenzoate polyprenyltransferase: M419DRAFT_130060, M419DRAFT_66126.
  4-Hydroxy-3-polyprenylbenzoate <=> 2-Polyprenylphenol. 2-Polyprenylphenol + CO2 <=> 4-Hydroxy-3-polyprenylbenzoate (R04985, EC 4.1.1.98). Catalysed by flavin prenyltransferase: M419DRAFT_134240.
  2-Methoxy-6-all-trans-polyprenyl-1,4-benzoquinol <=> 5-Methoxy-2-methyl-3-(all-trans-polyprenyl)benzene-1,4-diol. S-Adenosyl-L-methionine + 2-Methoxy-6-all-trans-polyprenyl-1,4-benzoquinol <=> S-Adenosyl-L-homocysteine + 5-Methoxy-2-methyl-3-(all-trans-polyprenyl)benzene-1,4-diol (R09737, EC 2.1.1.201). Catalysed by 2-methoxy-6-polyprenyl-1,4-benzoquinol methylase: M419DRAFT_73183.
  5-Methoxy-2-methyl-3-(all-trans-polyprenyl)benzene-1,4-diol <=> 3-Demethylubiquinol. 5-Methoxy-2-methyl-3-(all-trans-polyprenyl)benzene-1,4-diol + Reduced acceptor + Oxygen <=> 3-Demethylubiquinol + Acceptor + H2O (R12067, EC 1.14.99.60). Catalysed by 3-demethoxyubiquinol 3-hydroxylase: M419DRAFT_81590.
  D-Fructose 6-phosphate <=> D-Mannose 6-phosphate. D-Mannose 6-phosphate <=> D-Fructose 6-phosphate (R00772, EC 5.3.1.8). Catalysed by mannose-6-phosphate isomerase: M419DRAFT_103699, M419DRAFT_128048.
  D-Mannose 6-phosphate <=> D-Mannose 1-phosphate (R01818, EC 5.4.2.8). Catalysed by phosphomannomutase: M419DRAFT_97186.
  D-Mannose 1-phosphate <=> GDP-mannose. GTP + D-Mannose 1-phosphate <=> Diphosphate + GDP-mannose (R00885, EC 2.7.7.13). Catalysed by mannose-1-phosphate guanylyltransferase: M419DRAFT_104488, M419DRAFT_25421; mannose-1-phosphate guanylyltransferase: M419DRAFT_33481.
  L-Methionine <=> S-Adenosyl-L-methionine. Orthophosphate + Diphosphate + S-Adenosyl-L-methionine <=> ATP + L-Methionine + H2O (R00177, EC 2.5.1.6). Catalysed by S-adenosylmethionine synthetase: M419DRAFT_107551.
  L-Tryptophan <=> Tryptamine. L-Tryptophan <=> Tryptamine + CO2 (R00685, EC 4.1.1.105, 4.1.1.28). Catalysed by aromatic-L-amino-acid/L-tryptophan decarboxylase: M419DRAFT_79409.
  Amylose <=> Starch (R02110, EC 2.4.1.18). Catalysed by 1,4-alpha-glucan branching enzyme: M419DRAFT_114146.
  L-Arogenate <=> L-Phenylalanine. L-Arogenate <=> L-Phenylalanine + H2O + CO2 (R00691, EC 4.2.1.51). Catalysed by prephenate dehydratase: M419DRAFT_101454.
  O-Acetyl-L-serine + Hydrogen sulfide <=> L-Cysteine. O-Acetyl-L-serine + Hydrogen sulfide <=> L-Cysteine + Acetate (R00897, EC 2.5.1.47). Catalysed by cysteine synthase: M419DRAFT_100465, M419DRAFT_140219; O-acetylhomoserine/O-acetylserine sulfhydrylase: M419DRAFT_79168.
  3-Dehydroshikimate <=> 3,4-Dihydroxybenzoate. 3-Dehydroshikimate <=> 3,4-Dihydroxybenzoate + H2O (R01627, EC 4.2.1.118). Catalysed by 3-dehydroshikimate dehydratase: M419DRAFT_10338.
  L-Histidine => Hercynine. L-Histidine + 3 S-Adenosyl-L-methionine + H+ <=> Hercynine + 3 S-Adenosyl-L-homocysteine (R01169, EC 2.1.1.44). Catalysed by L-histidine Nalpha-methyltransferase / hercynylcysteine S-oxide synthase: M419DRAFT_103267.
  24-Methylenecholesterol <=> 24-epi-Campesterol. 24-Methylenecholesterol + NADPH + H+ <=> 24-epi-Campesterol + NADP+ (R11096, EC 1.3.1.-). Catalysed by Delta24-sterol reductase: M419DRAFT_109375, M419DRAFT_137163, M419DRAFT_73170.
  trans,trans-Farnesyl diphosphate <=> ditrans,polycis-Polyprenyl diphosphate. trans,trans-Farnesyl diphosphate + n Isopentenyl diphosphate <=> ditrans,polycis-Polyprenyl diphosphate + n Diphosphate (R05556, EC 2.5.1.87). Catalysed by ditrans,polycis-polyprenyl diphosphate synthase: M419DRAFT_95183; dehydrodolichyl diphosphate syntase complex subunit NUS1: M419DRAFT_9352.
  trans,trans-Farnesyl diphosphate <=> all-trans-Hexaprenyl diphosphate. trans,trans-Farnesyl diphosphate + 3 Isopentenyl diphosphate <=> all-trans-Hexaprenyl diphosphate + 3 Diphosphate (R09245, EC 2.5.1.83). Catalysed by hexaprenyl diphosphate synthase: M419DRAFT_38563.
  trans,trans-Farnesyl diphosphate <=> S-Farnesyl protein. trans,trans-Farnesyl diphosphate + Protein-cysteine <=> S-Farnesyl protein + Diphosphate (R09844, EC 2.5.1.58). Catalysed by protein farnesyltransferase subunit beta: M419DRAFT_100822; protein farnesyltransferase/geranylgeranyltransferase type-1 subunit alpha: M419DRAFT_140969.
  S-Farnesyl protein <=> Protein C-terminal S-farnesyl-L-cysteine. S-Farnesyl protein + H2O <=> Protein C-terminal S-farnesyl-L-cysteine + Peptide (R09845, EC 3.4.24.84). Catalysed by STE24 endopeptidase: M419DRAFT_129141; intramembrane prenyl-peptidase: M419DRAFT_139491.
  Protein C-terminal S-farnesyl-L-cysteine <=> Protein C-terminal S-farnesyl-L-cysteine methyl ester. S-Adenosyl-L-methionine + Protein C-terminal S-farnesyl-L-cysteine <=> S-Adenosyl-L-homocysteine + Protein C-terminal S-farnesyl-L-cysteine methyl ester (R04496, EC 2.1.1.100). Catalysed by protein-S-isoprenylcysteine O-methyltransferase: M419DRAFT_99653.
  Farnesylcysteine <=> 2-trans,6-trans-Farnesal. Farnesylcysteine + Oxygen + H2O <=> 2-trans,6-trans-Farnesal + L-Cysteine + Hydrogen peroxide (R09562, EC 1.8.3.5, 1.8.3.6). Catalysed by prenylcysteine oxidase / farnesylcysteine lyase: M419DRAFT_55662.
  Lanosterol <=> 4,4-Dimethyl-5alpha-cholesta-8,14,24-trien-3beta-ol. Lanosterol + 6 Reduced ferredoxin + 6 H+ + 3 Oxygen <=> 4,4-Dimethyl-5alpha-cholesta-8,14,24-trien-3beta-ol + Formate + 6 Oxidized ferredoxin + 4 H2O (R12323, EC 1.14.15.36). Catalysed by sterol 14alpha-demethylase: M419DRAFT_107898.
  Zymosterol <=> 5alpha-Cholest-8-en-3beta-ol. Zymosterol + NADPH + H+ <=> 5alpha-Cholest-8-en-3beta-ol + NADP+ (R07498, EC 1.3.1.72). Catalysed by Delta24-sterol reductase: M419DRAFT_109375, M419DRAFT_137163, M419DRAFT_73170.
  Acetyl-CoA + Oxaloacetate <=> Citrate. ATP + Citrate + CoA <=> ADP + Orthophosphate + Acetyl-CoA + Oxaloacetate (R00352, EC 2.3.3.8). Catalysed by ATP citrate (pro-S)-lyase: M419DRAFT_141570, M419DRAFT_25166.
  Acetyl-CoA <=> Malonyl-CoA. ATP + Acetyl-CoA + HCO3- <=> ADP + Orthophosphate + Malonyl-CoA (R00742, EC 6.4.1.2). Catalysed by acetyl-CoA carboxylase / biotin carboxylase 1: M419DRAFT_25083.
  Acetaldehyde <=> Acetate. Acetaldehyde + NAD+ + H2O <=> Acetate + NADH + H+ (R00710, EC 1.2.1.3). Catalysed by aldehyde dehydrogenase (NAD+): M419DRAFT_102498, M419DRAFT_24878, M419DRAFT_35855, M419DRAFT_77442.
  Acetate <=> Acetyl-CoA. ATP + Acetate + CoA <=> AMP + Diphosphate + Acetyl-CoA (R00235, EC 6.2.1.1). Catalysed by acetyl-CoA synthetase: M419DRAFT_94039.
  Propanoyl-CoA + Acetyl-CoA <=> 2-Methylacetoacetyl-CoA. Propanoyl-CoA + Acetyl-CoA <=> CoA + 2-Methylacetoacetyl-CoA (R00927, EC 2.3.1.16). Catalysed by acetyl-CoA acyltransferase 1: M419DRAFT_124947, M419DRAFT_140470, M419DRAFT_77793.
  cis-beta-D-Glucosyl-2-hydroxycinnamate <=> cis-2-Hydroxycinnamate. cis-beta-D-Glucosyl-2-hydroxycinnamate + H2O <=> cis-2-Hydroxycinnamate + D-Glucose (R04998, EC 3.2.1.21). Catalysed by beta-glucosidase: M419DRAFT_109567, M419DRAFT_122639, M419DRAFT_125268, M419DRAFT_136547, M419DRAFT_25095, M419DRAFT_74305, M419DRAFT_86704, M419DRAFT_8750.
  trans-Cinnamate <=> Cinnamoyl-CoA. ATP + trans-Cinnamate + CoA <=> AMP + Diphosphate + Cinnamoyl-CoA (R02255, EC 6.2.1.12). Catalysed by 4-coumarate--CoA ligase: M419DRAFT_5371, M419DRAFT_84527, M419DRAFT_87569.
  Very-long-chain acyl-CoA + Malonyl-CoA <=> Very-long-chain 3-oxoacyl-CoA. Very-long-chain acyl-CoA + Malonyl-CoA <=> Very-long-chain 3-oxoacyl-CoA + CO2 + CoA (R10825, EC 2.3.1.199). Catalysed by fatty acid elongase 3: M419DRAFT_138217, M419DRAFT_95085.
  Malonyl-CoA <=> Dodecanoyl-[acyl-carrier protein]. Malonyl-CoA + Acetyl-CoA <=> Dodecanoyl-[acyl-carrier protein] (R11671). Catalysed by 3-oxoacyl-[acyl-carrier protein] reductase: M419DRAFT_126241, M419DRAFT_33523, M419DRAFT_35935.
  4-Hydroxybenzoate + all-trans-Nonaprenyl diphosphate <=> 3-Nonaprenyl-4-hydroxybenzoate. all-trans-Nonaprenyl diphosphate + 4-Hydroxybenzoate <=> Diphosphate + 3-Nonaprenyl-4-hydroxybenzoate (R07273, EC 2.5.1.39). Catalysed by 4-hydroxybenzoate polyprenyltransferase: M419DRAFT_130060, M419DRAFT_66126.
  L-Aspartate <=> Oxaloacetate. L-Aspartate + 2-Oxoglutarate <=> Oxaloacetate + L-Glutamate (R00355, EC 2.6.1.1). Catalysed by aspartate aminotransferase, cytoplasmic: M419DRAFT_135904; aspartate aminotransferase, mitochondrial: M419DRAFT_114383.
  Oxaloacetate <=> Phosphoenolpyruvate. ATP + Oxaloacetate <=> ADP + Phosphoenolpyruvate + CO2 (R00341, EC 4.1.1.49). Catalysed by phosphoenolpyruvate carboxykinase (ATP): M419DRAFT_92198.
  Pyruvate <=> Phosphoenolpyruvate. ATP + Pyruvate <=> ADP + Phosphoenolpyruvate (R00200, EC 2.7.1.40). Catalysed by pyruvate kinase: M419DRAFT_94961.
  Pyruvate <=> Acetyl-CoA. Pyruvate + CoA + NAD+ <=> Acetyl-CoA + CO2 + NADH + H+ (R00209, EC 1.2.1.104). Catalysed by pyruvate dehydrogenase E1 component subunit alpha: M419DRAFT_101508; pyruvate dehydrogenase E1 component subunit beta: M419DRAFT_140781; dihydrolipoyl dehydrogenase: M419DRAFT_78299; pyruvate dehydrogenase E2 component (dihydrolipoyllysine-residue acetyltransferase): M419DRAFT_67476.
  4-Coumarate <=> 4-Hydroxystyrene. 4-Coumarate <=> 4-Hydroxystyrene + CO2 (R02952, EC 4.1.1.102). Catalysed by flavin prenyltransferase: M419DRAFT_134240.
  Caffeate <=> Caffeoyl-CoA. ATP + Caffeate + CoA <=> AMP + Diphosphate + Caffeoyl-CoA (R01943, EC 6.2.1.12). Catalysed by 4-coumarate--CoA ligase: M419DRAFT_5371, M419DRAFT_84527, M419DRAFT_87569.
  Ferulate <=> Feruloyl-CoA. ATP + Ferulate + CoA <=> AMP + Diphosphate + Feruloyl-CoA (R02194, EC 6.2.1.12). Catalysed by 4-coumarate--CoA ligase: M419DRAFT_5371, M419DRAFT_84527, M419DRAFT_87569.
  Sinapyl alcohol <=> Syringyl lignin (R03919, EC 1.11.1.21). Catalysed by catalase-peroxidase: M419DRAFT_103650, M419DRAFT_93070.
  Sinapate <=> Sinapoyl-CoA. ATP + Sinapate + CoA <=> AMP + Diphosphate + Sinapoyl-CoA (R02221, EC 6.2.1.12). Catalysed by 4-coumarate--CoA ligase: M419DRAFT_5371, M419DRAFT_84527, M419DRAFT_87569.
  5-Hydroxyferulic acid <=> 5-Hydroxyferuloyl-CoA. 5-Hydroxyferulic acid + CoA + ATP <=> 5-Hydroxyferuloyl-CoA + AMP + Diphosphate (R06583, EC 6.2.1.12). Catalysed by 4-coumarate--CoA ligase: M419DRAFT_5371, M419DRAFT_84527, M419DRAFT_87569.
  3,4-Dihydroxy-L-phenylalanine <=> Dopamine. 3,4-Dihydroxy-L-phenylalanine <=> Dopamine + CO2 (R02080, EC 4.1.1.28). Catalysed by aromatic-L-amino-acid/L-tryptophan decarboxylase: M419DRAFT_79409.
  Dopamine <=> 3,4-Dihydroxyphenylacetaldehyde. Dopamine + H2O + Oxygen <=> 3,4-Dihydroxyphenylacetaldehyde + Ammonia + Hydrogen peroxide (R04300, EC 1.4.3.21). Catalysed by primary-amine oxidase: M419DRAFT_108956, M419DRAFT_112880.
  L-Tyrosine <=> 3,4-Dihydroxy-L-phenylalanine. L-Tyrosine + Oxygen <=> 3,4-Dihydroxy-L-phenylalanine + H2O (R00731, EC 1.14.18.1). Catalysed by tyrosinase: M419DRAFT_142431, M419DRAFT_96450.
  L-Tyrosine <=> 3-(4-Hydroxyphenyl)pyruvate. L-Tyrosine + 2-Oxoglutarate <=> 3-(4-Hydroxyphenyl)pyruvate + L-Glutamate (R00734, EC 2.6.1.1, 2.6.1.5, 2.6.1.57, 2.6.1.9). Catalysed by histidinol-phosphate aminotransferase: M419DRAFT_95336; aromatic amino acid aminotransferase I / 2-aminoadipate transaminase: M419DRAFT_7300, M419DRAFT_99227; aspartate aminotransferase, cytoplasmic: M419DRAFT_135904; aspartate aminotransferase, mitochondrial: M419DRAFT_114383.
  L-Tyrosine <=> Tyramine. L-Tyrosine <=> Tyramine + CO2 (R00736, EC 4.1.1.28). Catalysed by aromatic-L-amino-acid/L-tryptophan decarboxylase: M419DRAFT_79409.
  Tyramine <=> Dopamine. Tyramine + Oxygen + NADH + H+ <=> Dopamine + NAD+ + H2O (R02383, EC 1.14.18.1). Catalysed by tyrosinase: M419DRAFT_142431, M419DRAFT_96450.
  Coniferyl alcohol <=> Guaiacyl lignin (R02596, EC 1.11.1.21). Catalysed by catalase-peroxidase: M419DRAFT_103650, M419DRAFT_93070.
  4-Coumaryl alcohol <=> p-Hydroxyphenyl lignin (R04007, EC 1.11.1.21). Catalysed by catalase-peroxidase: M419DRAFT_103650, M419DRAFT_93070.
  Geranylgeranyl diphosphate <=> all-trans-Hexaprenyl diphosphate. Geranylgeranyl diphosphate + 2 Isopentenyl diphosphate <=> all-trans-Hexaprenyl diphosphate + 2 Diphosphate (R09246, EC 2.5.1.82). Catalysed by hexaprenyl diphosphate synthase: M419DRAFT_38563.
  Dimethylallyl diphosphate <=> tRNA containing 6-isopentenyladenosine. Dimethylallyl diphosphate + tRNA adenine <=> Diphosphate + tRNA containing 6-isopentenyladenosine (R01122, EC 2.5.1.75). Catalysed by tRNA dimethylallyltransferase: M419DRAFT_76260.
  Menaquinone <=> Menaquinol. Menaquinone + H+ + NADH <=> Menaquinol + NAD+ (R02964, EC 1.6.5.2). Catalysed by NAD(P)H dehydrogenase (quinone): M419DRAFT_23472.
  Phylloquinol <=> Phylloquinone. Phylloquinone + NADH + H+ <=> Phylloquinol + NAD+ (R03816, EC 1.6.5.2). Catalysed by NAD(P)H dehydrogenase (quinone): M419DRAFT_23472.
  Roquefortine D <=> Roquefortine C (R12440, EC 1.-.-.-). Catalysed by gliotoxin/aspirochlorine/mycotoxins biosynthesis cytochrome P450 monooxygenase: M419DRAFT_133450.
  Histidyltryptophyldiketopiperazine <=> Dehydrohistidyltryptophyldiketopiperazine (R12438, EC 1.-.-.-). Catalysed by gliotoxin/aspirochlorine/mycotoxins biosynthesis cytochrome P450 monooxygenase: M419DRAFT_133450.
  L-Glutamate <=> 2-Oxoglutarate. 2 L-Glutamate + NAD+ <=> L-Glutamine + 2-Oxoglutarate + NADH + H+ (R00093, EC 1.4.1.14). Catalysed by glutamate synthase (NADH): M419DRAFT_24904.
  2-Oxoglutarate <=> (R)-2-Hydroxybutane-1,2,4-tricarboxylate. Acetyl-CoA + H2O + 2-Oxoglutarate <=> (R)-2-Hydroxybutane-1,2,4-tricarboxylate + CoA (R00271, EC 2.3.3.14). Catalysed by homocitrate synthase: M419DRAFT_111054.
  2-Oxoglutarate <=> Succinyl-CoA. 2-Oxoglutarate + CoA + NAD+ <=> Succinyl-CoA + CO2 + NADH + H+ (R08549, EC 1.2.1.105). Catalysed by 2-oxoglutarate dehydrogenase E1 component: M419DRAFT_101284; dihydrolipoyl dehydrogenase: M419DRAFT_78299; 2-oxoglutarate dehydrogenase E2 component (dihydrolipoamide succinyltransferase): M419DRAFT_24785.
  L-Glutamate <=> L-Glutamyl 5-phosphate. ATP + L-Glutamate <=> ADP + L-Glutamyl 5-phosphate (R00239, EC 2.7.2.11). Catalysed by glutamate 5-kinase: M419DRAFT_94151.
  L-Glutamate <=> N-Acetyl-L-glutamate. Acetyl-CoA + L-Glutamate <=> CoA + N-Acetyl-L-glutamate (R00259, EC 2.3.1.1). Catalysed by amino-acid N-acetyltransferase: M419DRAFT_126686; glutamate N-acetyltransferase / amino-acid N-acetyltransferase: M419DRAFT_97783.
  Uroporphyrinogen I <=> Coproporphyrinogen I. Uroporphyrinogen I <=> Coproporphyrinogen I + 4 CO2 (R04972, EC 4.1.1.37). Catalysed by uroporphyrinogen decarboxylase: M419DRAFT_80225.
  Coproporphyrinogen III <=> Coproporphyrin III. Coproporphyrinogen III + 3 Oxygen <=> Coproporphyrin III + 3 Hydrogen peroxide (R04178, EC 1.3.3.15). Catalysed by protoporphyrinogen/coproporphyrinogen III oxidase: M419DRAFT_137307.
  Heme <=> Heme O. Heme + H2O + trans,trans-Farnesyl diphosphate <=> Heme O + Diphosphate (R07411, EC 2.5.1.141). Catalysed by heme o synthase: M419DRAFT_126547.
  Heme O <=> Heme A. Heme O + H2O + 2 Acceptor <=> Heme A + 2 Reduced acceptor (R07412, EC 1.17.99.9). Catalysed by heme a synthase: M419DRAFT_36636.
  3-Phospho-D-glycerate <=> 3-Phospho-D-glyceroyl phosphate. ATP + 3-Phospho-D-glycerate <=> ADP + 3-Phospho-D-glyceroyl phosphate (R01512, EC 2.7.2.3). Catalysed by phosphoglycerate kinase: M419DRAFT_113180.
  3-Phospho-D-glycerate <=> 3-Phosphonooxypyruvate. 3-Phospho-D-glycerate + NAD+ <=> 3-Phosphonooxypyruvate + NADH + H+ (R01513, EC 1.1.1.95). Catalysed by D-3-phosphoglycerate dehydrogenase / 2-oxoglutarate reductase: M419DRAFT_112781, M419DRAFT_113686.
  L-Serine <=> Pyruvate. L-Serine <=> Pyruvate + Ammonia (R00220, EC 4.3.1.17, 4.3.1.19). Catalysed by threonine dehydratase: M419DRAFT_67463, M419DRAFT_67753; L-serine/L-threonine ammonia-lyase: M419DRAFT_125614.
  L-Serine <=> O-Phospho-L-serine. O-Phospho-L-serine + H2O <=> L-Serine + Orthophosphate (R00582, EC 3.1.3.3). Catalysed by phosphoserine phosphatase: M419DRAFT_83518.
  O-Phospho-L-serine <=> 3-Phosphonooxypyruvate. O-Phospho-L-serine + 2-Oxoglutarate <=> 3-Phosphonooxypyruvate + L-Glutamate (R04173, EC 2.6.1.52). Catalysed by phosphoserine aminotransferase: M419DRAFT_98018.
  L-Serine <=> L-Cysteine. L-Serine + Hydrogen sulfide <=> L-Cysteine + H2O (R00891, EC 4.2.1.22). Catalysed by cystathionine beta-synthase: M419DRAFT_141482.
  L-Serine <=> L-Cystathionine. L-Serine + L-Homocysteine <=> L-Cystathionine + H2O (R01290, EC 4.2.1.22). Catalysed by cystathionine beta-synthase: M419DRAFT_141482.
  L-Cystathionine <=> L-Cysteine. L-Cystathionine + H2O <=> L-Cysteine + Ammonia + 2-Oxobutanoate (R01001, EC 4.4.1.1). Catalysed by cystathionine gamma-lyase: M419DRAFT_36257.
  L-Cystathionine <=> L-Homocysteine. L-Cystathionine + H2O <=> L-Homocysteine + Ammonia + Pyruvate (R01286, EC 4.4.1.13). Catalysed by cysteine-S-conjugate beta-lyase: M419DRAFT_105152.
  2-Oxo-5-methylthiopentanoic acid <=> Homomethionine. 2-Oxo-5-methylthiopentanoic acid + L-Amino acid <=> Homomethionine + 2-Oxo acid (R08622, EC 2.6.1.-). Catalysed by branched-chain amino acid aminotransferase: M419DRAFT_108042, M419DRAFT_115285, M419DRAFT_96506.
  L-Homocysteine <=> L-Methionine. 5-Methyltetrahydropteroyltri-L-glutamate + L-Homocysteine <=> Tetrahydropteroyltri-L-glutamate + L-Methionine (R04405, EC 2.1.1.14). Catalysed by 5-methyltetrahydropteroyltriglutamate--homocysteine methyltransferase: M419DRAFT_137482.
  L-Homocysteine <=> L-Methionine. S-Methyl-L-methionine + L-Homocysteine <=> 2 L-Methionine (R11063, EC 2.1.1.10). Catalysed by homocysteine S-methyltransferase: M419DRAFT_63200.
  2-Phospho-D-glycerate <=> Phosphoenolpyruvate. 2-Phospho-D-glycerate <=> Phosphoenolpyruvate + H2O (R00658, EC 4.2.1.11). Catalysed by enolase 1/2/3: M419DRAFT_123337.
  2-Phospho-D-glycerate <=> 3-Phospho-D-glycerate (R01518, EC 5.4.2.11, 5.4.2.12). Catalysed by 2,3-bisphosphoglycerate-independent phosphoglycerate mutase: M419DRAFT_98284; 2,3-bisphosphoglycerate-dependent phosphoglycerate mutase: M419DRAFT_116500.
  Ammonia <=> L-Glutamine. L-Glutamine + H2O <=> L-Glutamate + Ammonia (R00256, EC 6.3.5.5). Catalysed by carbamoyl-phosphate synthase large subunit: M419DRAFT_141719; carbamoyl-phosphate synthase small subunit: M419DRAFT_79395; carbamoyl-phosphate synthase / aspartate carbamoyltransferase: M419DRAFT_5640.
  L-Proline <=> (S)-1-Pyrroline-5-carboxylate. L-Proline + NAD+ <=> (S)-1-Pyrroline-5-carboxylate + NADH + H+ (R01248, EC 1.5.1.2). Catalysed by pyrroline-5-carboxylate reductase: M419DRAFT_70634, M419DRAFT_72340.
  L-Proline <=> (S)-1-Pyrroline-5-carboxylate. L-Proline + NADP+ <=> (S)-1-Pyrroline-5-carboxylate + NADPH + H+ (R01251, EC 1.5.1.2). Catalysed by pyrroline-5-carboxylate reductase: M419DRAFT_70634, M419DRAFT_72340.
  L-Proline <=> (S)-1-Pyrroline-5-carboxylate. L-Proline + Quinone <=> (S)-1-Pyrroline-5-carboxylate + Hydroquinone (R01253, EC 1.5.5.2). Catalysed by proline dehydrogenase: M419DRAFT_106167.
  ATP + Glycerol <=> ADP + sn-Glycerol 3-phosphate (R00847, EC 2.7.1.30). Catalysed by glycerol kinase: M419DRAFT_92333.
  Links sn-Glycerol 3-phosphate and Glycerol. sn-Glycerol 3-phosphate + H2O <=> Glycerol + Orthophosphate (R00841, EC 3.1.3.21). Catalysed by glycerol-1-phosphatase: M419DRAFT_75045.
  ATP + Glycerone <=> ADP + Glycerone phosphate (R01011, EC 2.7.1.29). Catalysed by triose/dihydroxyacetone kinase / FAD-AMP lyase (cyclizing): M419DRAFT_130671, M419DRAFT_26548, M419DRAFT_36354.
  ADP <=> ATP. ATP + H2O <=> ADP + Orthophosphate (R00086, EC 3.6.1.5). Catalysed by Golgi apyrase: M419DRAFT_126703.
  Links 1-Acylglycerol and Glycerol. 1-Acylglycerol + H2O <=> Glycerol + Fatty acid (R01351, EC 3.1.1.23). Catalysed by acylglycerol lipase: M419DRAFT_85784; acylglycerol lipase: M419DRAFT_85044.
  Links D-Glyceraldehyde and D-Glycerate. D-Glyceraldehyde + NAD+ + H2O <=> D-Glycerate + NADH + H+ (R01752, EC 1.2.1.3). Catalysed by aldehyde dehydrogenase (NAD+): M419DRAFT_102498, M419DRAFT_24878, M419DRAFT_35855, M419DRAFT_77442.
  Links Triacylglycerol and 1,2-Diacyl-sn-glycerol. Triacylglycerol + H2O <=> 1,2-Diacyl-sn-glycerol + Fatty acid (R02250, EC 3.1.1.3). Catalysed by triacylglycerol lipase: M419DRAFT_87447; TAG lipase / steryl ester hydrolase / phospholipase A2 / LPA acyltransferase: M419DRAFT_135659; TAG lipase / lysophosphatidylethanolamine acyltransferase: M419DRAFT_93893; lipase ATG15: M419DRAFT_104692.
  1,2-Diacyl-sn-glycerol <=> Phosphatidate. Phosphatidate + H2O <=> 1,2-Diacyl-sn-glycerol + Orthophosphate (R02239, EC 3.1.3.4). Catalysed by phosphatidate phosphatase LPIN: M419DRAFT_100800; diacylglycerol diphosphate phosphatase / phosphatidate phosphatase: M419DRAFT_12733.
  CDP-diacylglycerol <=> Phosphatidylserine. CDP-diacylglycerol + L-Serine <=> CMP + Phosphatidylserine (R01800, EC 2.7.8.8). Catalysed by CDP-diacylglycerol---serine O-phosphatidyltransferase: M419DRAFT_137048.
  Phosphatidylserine <=> Phosphatidylethanolamine. Phosphatidylserine <=> Phosphatidylethanolamine + CO2 (R02055, EC 4.1.1.65). Catalysed by phosphatidylserine decarboxylase: M419DRAFT_109289, M419DRAFT_114497, M419DRAFT_127877, M419DRAFT_132831, M419DRAFT_85734.
  Phosphatidylethanolamine <=> Phosphatidate. Phosphatidylethanolamine + H2O <=> Ethanolamine + Phosphatidate (R02051, EC 3.1.4.4). Catalysed by phospholipase D1/2: M419DRAFT_104119, M419DRAFT_137616, M419DRAFT_98803.
  Phosphatidate <=> CDP-diacylglycerol. CTP + Phosphatidate <=> Diphosphate + CDP-diacylglycerol (R01799, EC 2.7.7.41). Catalysed by phosphatidate cytidylyltransferase: M419DRAFT_115351.
  Phosphatidylcholine <=> Phosphatidate. Phosphatidylcholine + H2O <=> Phosphatidate + Choline (R01310, EC 3.1.4.4). Catalysed by phospholipase D1/2: M419DRAFT_104119, M419DRAFT_137616, M419DRAFT_98803.
  Phosphatidate <=> 1-Acyl-sn-glycerol 3-phosphate. Phosphatidate + CoA <=> 1-Acyl-sn-glycerol 3-phosphate + Acyl-CoA (R02241, EC 2.3.1.51). Catalysed by lysophosphatidate acyltransferase: M419DRAFT_80522; lysophospholipid acyltransferase: M419DRAFT_105081; TAG lipase / steryl ester hydrolase / phospholipase A2 / LPA acyltransferase: M419DRAFT_135659; 1-acylglycerol-3-phosphate O-acyltransferase: M419DRAFT_26039.
  Phosphatidylcholine <=> 1,2-Diacyl-sn-glycerol. Phosphatidylcholine + H2O <=> 1,2-Diacyl-sn-glycerol + Choline phosphate (R01312, EC 3.1.4.3). Catalysed by phospholipase C: M419DRAFT_139407.
  Links 1,2-Diacyl-sn-glycerol and Triacylglycerol. Phospholipid + 1,2-Diacyl-sn-glycerol <=> Lysophospholipid + Triacylglycerol (R05333, EC 2.3.1.158). Catalysed by phospholipid:diacylglycerol acyltransferase: M419DRAFT_98582.
  Links Triacylglycerol and 1,2-Diacyl-sn-glycerol. Triacylglycerol + CoA <=> 1,2-Diacyl-sn-glycerol + Acyl-CoA (R02251, EC 2.3.1.20). Catalysed by diacylglycerol O-acyltransferase 1: M419DRAFT_81078.
  1,2-Diacyl-sn-glycerol <=> Phosphatidate. CTP + 1,2-Diacyl-sn-glycerol <=> CDP + Phosphatidate (R09944, EC 2.7.1.174). Catalysed by diacylglycerol kinase (CTP): M419DRAFT_9055.
  Phosphatidylcholine <=> (9Z,12Z,15Z)-Octadecatrienoic acid. Phosphatidylcholine + H2O <=> 1-Acyl-sn-glycero-3-phosphocholine + (9Z,12Z,15Z)-Octadecatrienoic acid (R07859, EC 3.1.1.4). Catalysed by TAG lipase / steryl ester hydrolase / phospholipase A2 / LPA acyltransferase: M419DRAFT_135659; cytosolic phospholipase A2: M419DRAFT_141228.
  Phosphatidylethanolamine <=> 1,2-Diacyl-sn-glycerol. Phosphatidylethanolamine + H2O <=> 1,2-Diacyl-sn-glycerol + Ethanolamine phosphate (R02052, EC 3.1.4.3). Catalysed by phospholipase C: M419DRAFT_139407.
  Phosphatidylethanolamine <=> Phosphatidyl-N-methylethanolamine. S-Adenosyl-L-methionine + Phosphatidylethanolamine <=> S-Adenosyl-L-homocysteine + Phosphatidyl-N-methylethanolamine (R02056, EC 2.1.1.17). Catalysed by phosphatidylethanolamine/phosphatidyl-N-methylethanolamine N-methyltransferase: M419DRAFT_137899; phosphatidylethanolamine N-methyltransferase: M419DRAFT_95508.
  Phosphatidyl-N-methylethanolamine <=> Phosphatidyl-N-dimethylethanolamine. S-Adenosyl-L-methionine + Phosphatidyl-N-methylethanolamine <=> S-Adenosyl-L-homocysteine + Phosphatidyl-N-dimethylethanolamine (R03424, EC 2.1.1.71). Catalysed by phosphatidylethanolamine/phosphatidyl-N-methylethanolamine N-methyltransferase: M419DRAFT_137899.
  Phosphatidyl-N-dimethylethanolamine <=> Phosphatidylcholine. S-Adenosyl-L-methionine + Phosphatidyl-N-dimethylethanolamine <=> S-Adenosyl-L-homocysteine + Phosphatidylcholine (R01320, EC 2.1.1.71). Catalysed by phosphatidylethanolamine/phosphatidyl-N-methylethanolamine N-methyltransferase: M419DRAFT_137899.
  Phosphatidylethanolamine <=> 1,2-Diacyl-sn-glycerol. CDP-ethanolamine + 1,2-Diacyl-sn-glycerol <=> CMP + Phosphatidylethanolamine (R02057, EC 2.7.8.1). Catalysed by ethanolaminephosphotransferase: M419DRAFT_141867, M419DRAFT_92925.
  ADP <=> ATP. ATP + NDP <=> ADP + Nucleoside triphosphate (R00331, EC 2.7.4.6). Catalysed by nucleoside-diphosphate kinase: M419DRAFT_122917.
  L-Ornithine <=> L-Glutamate 5-semialdehyde. L-Ornithine + 2-Oxoglutarate <=> L-Glutamate 5-semialdehyde + L-Glutamate (R00667, EC 2.6.1.13). Catalysed by ornithine--oxo-acid transaminase: M419DRAFT_138585.
  L-Glutamate 5-semialdehyde <=> L-Glutamyl 5-phosphate. L-Glutamate 5-semialdehyde + Orthophosphate + NADP+ <=> L-Glutamyl 5-phosphate + NADPH + H+ (R03313, EC 1.2.1.41). Catalysed by glutamate-5-semialdehyde dehydrogenase: M419DRAFT_67364.
  L-Ornithine <=> Putrescine. L-Ornithine <=> Putrescine + CO2 (R00670, EC 4.1.1.17). Catalysed by ornithine decarboxylase: M419DRAFT_97943.

Name of this pathway: Biosynthesis of secondary metabolites - Trichoderma reesei RUT C-30
KEGG pathway trr01110
